Pathway: Dioxin degradation - Streptomyces sp. ICC4
KEGG pathway stic00621
Organism: Streptomyces sp. ICC4 (Prokaryotes > Bacteria > Actinomycetota > Streptomyces)
Projected from a reference pathway through KEGG orthologs, so not all of it need apply to this organism.
Only part of this genome's gene assignments is listed here.
Class: Metabolism > Xenobiotics biodegradation and metabolism

Dioxins and dioxin-like compounds, including PCDDs, PCDFs and PCBs, are persistent organic pollutants (POPs) that are resistant to environmental degradation. However, POPs can be degraded by certain microorganisms with acquisition of a novel set of enzymes, such as biphenyl degradation by Paraburkholderia xenovorans LB400 involving four novel enzymes encoded in operon-like structures. DDT, another POP, and carbazol are also known to be degraded in similar pathways.

Reactions:
* 2-Hydroxy-2,4-pentadienoate => 4-Hydroxy-2-oxopentanoate. 2-Hydroxy-2,4-pentadienoate + H2O <=> 4-Hydroxy-2-oxopentanoate (R02601, EC 4.2.1.80). Catalysed by 2-keto-4-pentenoate hydratase: DRB89_06190.
* 4-Hydroxy-2-oxopentanoate => Pyruvate + Acetaldehyde. Acetaldehyde + Pyruvate <=> 4-Hydroxy-2-oxopentanoate (R00750, EC 4.1.3.39). Catalysed by 4-hydroxy 2-oxovalerate aldolase: dmpG (DRB89_06180), DRB89_17425.
* Acetaldehyde => Acetyl-CoA. Acetaldehyde + CoA + NAD+ <=> Acetyl-CoA + NADH + H+ (R00228, EC 1.2.1.10). Catalysed by acetaldehyde dehydrogenase: DRB89_06185.
* 2-Hydroxymuconate <=> gamma-Oxalocrotonate (R03966, EC 5.3.2.6). Catalysed by 4-oxalocrotonate tautomerase: DRB89_12735, DRB89_16110.
